De Novo Triacylglycerol Biosynthesis TG(14:0/18:3(6Z,9Z,12Z)/22:4(7Z,10Z,13Z,16Z)) (SMP0016645, PW017520)

Organism: Homo sapiens
Category: Metabolite Pathway / Metabolic

Summary:
A triglyceride (TG, triacylglycerol, TAG, or triacylglyceride) is an ester derived from glycerol and three fatty acids. Triglycerides are the main constituents of body fat in humans and other animals, as well as vegetable fat. They are also present in the blood to enable the bidirectional transference of adipose fat and blood glucose from the liver, and are a major component of human skin oils. (Wikipedia) De novo biosynthesis of triglycerides is also known as the phosphatidic acid pathway, and it is mainly associated with the liver and adipose tissue. All membrane-localized enzymes are coloured dark green in the image. First, dihydroxyacetone phosphate (or glycerone phosphate) from glycolysis is used by the cytosolic enzyme glycerol-3-phosphate dehydrogenase [NAD(+)] to synthesize sn-glycerol 3-phosphate. Second, the mitochondrial outer membrane enzyme glycerol-3-phosphate acyltransferase esterifies an acyl-group to the sn-1 position of sn-glycerol 3-phosphate to form 1-acyl-sn-glycerol 3-phosphate (lysophosphatidic acid or LPA). The next three steps are localized to the endoplasmic reticulum membrane. The enzyme 1-acyl-sn-glycerol-3-phosphate acyltransferase converts LPA into phosphatidic acid (1,2-diacyl-sn-glycerol 3-phosphate) by esterifying an acyl-group to the sn-2 position of the glycerol backbone. Next, magnesium-dependent phosphatidate phosphatase catalyzes the conversion of phosphatidic acid into diacylglycerol. Last, the enzyme diacylglycerol O-acyltransferase synthesizes triacylglycerol from diacylglycerol and a fatty acyl-CoA.

Proteins:
Glycerol-3-phosphate acyltransferase 1, mitochondrial (GPAM, Q9HCL2); Glycerol-3-phosphate dehydrogenase [NAD(+)], cytoplasmic (GPD1, P21695); 1-acyl-sn-glycerol-3-phosphate acyltransferase alpha (AGPAT1, Q99943); Diacylglycerol O-acyltransferase 1 (DGAT1, O75907); Phosphatidate phosphatase LPIN1 (LPIN1, Q14693)

Metabolites:
Adrenoyl-CoA; Coenzyme A; DG(14:0/18:3(6Z,9Z,12Z)/0:0); Dihydroxyacetone phosphate; Glycerol 3-phosphate; Hydrogen Ion; LPA(14:0/0:0); NAD; NADH; PA(14:0/18:3(6Z,9Z,12Z)); Phosphate; TG(14:0/18:3(6Z,9Z,12Z)/22:4(7Z,10Z,13Z,16Z)); Tetradecanoyl-CoA; Water; gamma-Linolenoyl-CoA

Reactions and transport:
1. NADH + Dihydroxyacetone phosphate + Hydrogen Ion => NAD + Glycerol 3-phosphate; catalysed by Glycerol-3-phosphate dehydrogenase [NAD(+)], cytoplasmic (GPD1)
2. Tetradecanoyl-CoA + Glycerol 3-phosphate => Coenzyme A + LPA(14:0/0:0); catalysed by Glycerol-3-phosphate acyltransferase 1, mitochondrial (GPAM)
3. LPA(14:0/0:0) + gamma-Linolenoyl-CoA => Coenzyme A + PA(14:0/18:3(6Z,9Z,12Z)); catalysed by 1-acyl-sn-glycerol-3-phosphate acyltransferase alpha (AGPAT1)
4. Water + PA(14:0/18:3(6Z,9Z,12Z)) => DG(14:0/18:3(6Z,9Z,12Z)/0:0) + Phosphate; catalysed by Phosphatidate phosphatase LPIN1 (LPIN1)
5. DG(14:0/18:3(6Z,9Z,12Z)/0:0) + Adrenoyl-CoA => Coenzyme A + TG(14:0/18:3(6Z,9Z,12Z)/22:4(7Z,10Z,13Z,16Z)); catalysed by Diacylglycerol O-acyltransferase 1 (DGAT1)

Linked pathways:
Glycolysis via Dihydroxyacetone phosphate

References:
PMID 18238778, PMID 21873652, PMID 16214399, PMID 8944226, PMID 24549054, PMID 7772607, PMID 14702039, PMID 17974005